One subsystem of SRR9274800.asm1 (Gibbons-Lab/2021_microbiome_course_data), a genome-scale metabolic model of an organism or community that the file does not name: 6 reactions and 1 gene.
The model file names no subsystems; reactions are grouped by the subsystem or pathway that their identifiers have in BiGG, VMH, KEGG or MetaCyc, so a group may be only a fragment of its pathway.

1. Hydroxymethylpyrimidine kinase (CTP)
   4-Amino-5-hydroxymethyl-2-methylpyrimidine + CTP => 4-Amino-2-methyl-5-phosphomethylpyrimidine + CDP + H+  (cytosol)
   Genes: k141_44_68

2. Hydroxymethylpyrimidine kinase (UTP)
   4-Amino-5-hydroxymethyl-2-methylpyrimidine + UTP => 4-Amino-2-methyl-5-phosphomethylpyrimidine + H+ + UDP  (cytosol)
   Genes: k141_44_68

3. Hydroxymethylpyrimidine kinase (GTP)
   4-Amino-5-hydroxymethyl-2-methylpyrimidine + GTP => 4-Amino-2-methyl-5-phosphomethylpyrimidine + GDP + H+  (cytosol)
   Genes: k141_44_68

4. Phosphopantothenate-cysteine ligase, EC 6.3.2.5
   D-4'-Phosphopantothenate + CTP + L-Cysteine => N-((R)-4-Phosphopantothenoyl)-L-cysteine + CDP + H+ + Phosphate  (cytosol)

5. 5-hydroxybenzimidazole synthase
   5-amino-1-(5-phospho-D-ribosyl)imidazole => 5-hydroxybenzimidazole + Formate + Ammonium + Phosphate  (cytosol)

6. 5-hydroxybenzimidazole methyltransferase
   5-hydroxybenzimidazole + 2 S-Adenosyl-L-methionine + NADPH => 2 S-Adenosyl-L-homocysteine + 5,6-Dimethylbenzimidazole + H2O + H+ + NADP+  (cytosol)

Subsystem: Vitamins and Cofactor Biosynthesis